Valine, leucine, and isoleucine metabolism in Parabacteroides distasonis ATCC 8503
Subsystem of EMBL GEMs Parabacteroides distasonis ATCC 8503, a genome-scale metabolic model of Parabacteroides distasonis ATCC 8503. It holds 15 reactions and 13 genes.
The model file names no subsystems; reactions are grouped by the subsystem or pathway that their identifiers have in BiGG, VMH, KEGG or MetaCyc, so a group may be only a fragment of its pathway.

reaction | equation | compartment | EC | gene rule | PMID
ACLS: Acetolactate synthase | H+ + 2 Pyruvate => (S)-2-Acetolactate + CO2 | cytosol | 2.2.1.6 | (WP_005854459.1 and WP_005854462.1) or (WP_005854459.1 and FQN59_RS20645 [WP_005856748_1]) | -
KARA1: Ketol-acid reductoisomerase (2,3-dihydroxy-3-methylbutanoate) | (R)-2,3-Dihydroxy-3-methylbutanoate + NADP+ <=> (S)-2-Acetolactate + H+ + NADPH | cytosol | 1.1.1.86 | - | -
DHAD1: Dihydroxy-acid dehydratase (2,3-dihydroxy-3-methylbutanoate) | (R)-2,3-Dihydroxy-3-methylbutanoate => 3-Methyl-2-oxobutanoate + H2O | cytosol | 4.2.1.9 | ilvD [WP_005864376_1] or WP_011965918.1 | -
IPPS: 2-isopropylmalate synthase | 3-Methyl-2-oxobutanoate + Acetyl-CoA + H2O => 3-Carboxy-3-hydroxy-4-methylpentanoate + CoA + H+ | cytosol | 2.3.3.13 | WP_009018114.1 or WP_011966677.1 | -
IPPMIb: 2-isopropylmalate hydratase | 2-Isopropylmaleate + H2O <=> 3-Carboxy-3-hydroxy-4-methylpentanoate | cytosol | 4.2.1.33 | leuC [WP_005864399_1] or (leuD [WP_005854475_1] and leuC [WP_005864399_1]) | -
VALTA: Valine transaminase | 2-Oxoglutarate + L-Valine <=> 3-Methyl-2-oxobutanoate + L-Glutamate | cytosol | 2.6.1.6 | FQN59_RS15505 [WP_005858291_1] | -
ILETA: Isoleucine transaminase | 2-Oxoglutarate + L-Isoleucine <=> (S)-3-Methyl-2-oxopentanoate + L-Glutamate | cytosol | 2.6.1.42 | FQN59_RS15505 [WP_005858291_1] | -
LEUTA: Leucine transaminase | 2-Oxoglutarate + L-Leucine <=> 4-Methyl-2-oxopentanoate + L-Glutamate | cytosol | 2.6.1.67 | FQN59_RS15505 [WP_005858291_1] | -
IPMD: 3-isopropylmalate dehydrogenase | 3-Carboxy-2-hydroxy-4-methylpentanoate + NAD+ => 3-Carboxy-4-methyl-2-oxopentanoate + H+ + NADH | cytosol | 1.1.1.85 | WP_005854478.1 | -
OMCDC: 2-Oxo-4-methyl-3-carboxypentanoate decarboxylation | 3-Carboxy-4-methyl-2-oxopentanoate + H+ => 4-Methyl-2-oxopentanoate + CO2 | cytosol | 1.1.1.85 | WP_005854478.1 (can also be spontaneous) | -
IPPMIa: 3-isopropylmalate dehydratase | 3-Carboxy-2-hydroxy-4-methylpentanoate <=> 2-Isopropylmaleate + H2O | cytosol | 4.2.1.33 | leuC [WP_005864399_1] or (leuD [WP_005854475_1] and leuC [WP_005864399_1]) | -
THRD_L: L-threonine deaminase | L-Threonine => 2-Oxobutanoate + Ammonium | cytosol | 4.3.1.19 | WP_005854639.1 or FQN59_RS19585 [WP_008771936_1] | -
ACHBS: 2-aceto-2-hydroxybutanoate synthase | 2-Oxobutanoate + H+ + Pyruvate => (S)-2-Aceto-2-hydroxybutanoate + CO2 | cytosol | 2.2.1.6 | (WP_005854459.1 and WP_005854462.1) or (WP_005854459.1 and FQN59_RS20645 [WP_005856748_1]) | -
KARA2: Ketol-acid reductoisomerase (2-Acetolactate) | (S)-2-Aceto-2-hydroxybutanoate + H+ + NADPH <=> (R)-2,3-Dihydroxy-3-methylpentanoate + NADP+ | cytosol | 1.1.1.86 | - | -
DHAD2: Dihydroxy-acid dehydratase (2,3-dihydroxy-3-methylpentanoate) | (R)-2,3-Dihydroxy-3-methylpentanoate => (S)-3-Methyl-2-oxopentanoate + H2O | cytosol | 4.2.1.9 | ilvD [WP_005864376_1] or WP_011965918.1 | -

Genes: WP_005854459.1, WP_005854462.1, FQN59_RS20645, ilvD, WP_011965918.1, FQN59_RS15505, WP_005854478.1, leuC, leuD, WP_009018114.1, WP_011966677.1, WP_005854639.1, FQN59_RS19585